Boundary conditions - nonessential amino acids in Homo sapiens
Subsystem of S1SBMLmodel (Ilchaffurin/Cobrapy_analysis_internship), a genome-scale metabolic model of Homo sapiens. It holds 11 reactions.

1. ARGtiDF L-arginine transport via diffusion (extracellular to cytosol) (ARGtiDF)
   L-Arginine [external] <=> L-Arginine [cytosol]

2. ASPte L-aspartate transport (ASPte)
   L-Aspartate [cytosol] <=> L-Aspartate [external]

3. CYStec L-cysteine transport via diffusion (extracellular to cytosol) (CYStec)
   L-Cysteine [external] <=> L-Cysteine [cytosol]

4. GLUt MitoCore L-glutamate transport (GLUt_MitoCore)
   L-Glutamate [cytosol] => L-Glutamate [external]

5. r2525 L glutamine transport (r2525)
   L-Glutamine [cytosol] => L-Glutamine [external]

6. GLYt2r glycine reversible transport via proton symport (GLYt2r)
   H [external] + Glycine [external] <=> H [cytosol] + Glycine [cytosol]

7. PROt2r L-proline reversible transport via proton symport (PROt2r)
   H [external] + L-Proline [external] <=> H [cytosol] + L-Proline [cytosol]

8. r2526 L-serine transport (r2526)
   L-Serine [external] <=> L-Serine [cytosol]

9. TYRt L-tyrosine transport (TYRt)
   L-Tyrosine [external] <=> L-Tyrosine [cytosol]

10. r2532 L-asparagine transport (r2532)
   L-Asparagine [external] <=> L-Asparagine [cytosol]

11. ALAt2r L-alanine reversible transport via proton symport (ALAt2r)
   H [external] + L-Alanine [external] <=> H [cytosol] + L-Alanine [cytosol]